Tyrosine metabolism in Listeria monocytogenes serotype 1/2a str. 10-1046
Subsystem of 1196189.3 (emmamglass/PATHGENN), a genome-scale metabolic model of Listeria monocytogenes serotype 1/2a str. 10-1046. It holds 3 reactions and 4 genes.
The model file names no subsystems; reactions are grouped by the subsystem or pathway that their identifiers have in BiGG, VMH, KEGG or MetaCyc, so a group may be only a fragment of its pathway.
Identifiers like lmo:lmo1634 are KEGG genes, often of other species, which seem to stand in for this genome's matching genes.

1. 3,4-Dihydroxyphenylglycolaldehyde Reductase (rxn38318_c), EC 1.1.1.1
   3,4-Dihydroxymandelaldehyde + NADH + H+ <-> 3,4-Dihydroxyphenylethyleneglycol + NAD  (cytosol)
   Genes: lmo:lmo1634 or btw:BF38_4662 or reh:H16_B1699

2. 3-Fumarylpyruvate Fumarylhydrolase (rxn00801_c), EC 3.7.1.-, 3.7.1.20, 3.7.1.5
   3-Fumarylpyruvate + H2O -> Pyruvate + H+ + Fumarate  (cytosol)
   Genes: siv:SSIL_3715

3. 4-Hydroxyphenylpyruvate:oxygen oxidoreductase (decarboxylating) (rxn00033_c), EC 1.2.3.13
   2 p-hydroxyphenylpyruvate + O2 -> 2 4-Hydroxyphenylacetate + 2 CO2  (cytosol)